Xylene degradation - Pseudomonas protegens CHA0
KEGG pathway pprc00622
Organism: Pseudomonas protegens CHA0 (Prokaryotes > Bacteria > other Gammaproteobacteria > Pseudomonas)
Genes are placed on KEGG's reference pathway by orthology. The organism may not use every step.
Class: Metabolism > Xenobiotics biodegradation and metabolism

[Benzoate degradation, benzoate => catechol / methylbenzoate => methylcatechol (module M00551, complete in this genome)]
(1) Benzoate => (1R,6S)-1,6-Dihydroxycyclohexa-2,4-diene-1-carboxylate. Benzoate + NADH + H+ + Oxygen <=> (1R,6S)-1,6-Dihydroxycyclohexa-2,4-diene-1-carboxylate + NAD+ (R05621, EC 1.14.12.10). Catalysed by benzoate/toluate 1,2-dioxygenase subunit alpha: xylX2 (PFLCHA0_c39160); benzoate/toluate 1,2-dioxygenase subunit beta: xylY2 (PFLCHA0_c39150); benzoate/toluate 1,2-dioxygenase reductase component: xylZ2 (PFLCHA0_c39140).
(2) (1R,6S)-1,6-Dihydroxycyclohexa-2,4-diene-1-carboxylate => Catechol. (1R,6S)-1,6-Dihydroxycyclohexa-2,4-diene-1-carboxylate + NAD+ <=> Catechol + NADH + CO2 + H+ (R00813, EC 1.3.1.25). Catalysed by dihydroxycyclohexadiene carboxylate dehydrogenase: xylL (PFLCHA0_c39130).
(3) New starting compound: Toluate => cis-1,2-Dihydroxy-4-methylcyclohexa-3,5-diene-1-carboxylate. Toluate + Oxygen + NADH + H+ <=> cis-1,2-Dihydroxy-4-methylcyclohexa-3,5-diene-1-carboxylate + NAD+ (R05290, EC 1.14.12.-). Catalysed by benzoate/toluate 1,2-dioxygenase subunit alpha: xylX2; benzoate/toluate 1,2-dioxygenase subunit beta: xylY2; benzoate/toluate 1,2-dioxygenase reductase component: xylZ2.
(4) cis-1,2-Dihydroxy-4-methylcyclohexa-3,5-diene-1-carboxylate => 4-Methylcatechol. cis-1,2-Dihydroxy-4-methylcyclohexa-3,5-diene-1-carboxylate + NAD+ <=> 4-Methylcatechol + CO2 + NADH + H+ (R05292, EC 1.3.1.67). Catalysed by dihydroxycyclohexadiene carboxylate dehydrogenase: xylL.
(5) New starting compound: o-Toluate => 1,2-Dihydroxy-6-methylcyclohexa-3,5-dienecarboxylate. o-Toluate + Oxygen + NADH + H+ <=> 1,2-Dihydroxy-6-methylcyclohexa-3,5-dienecarboxylate + NAD+ (R05428, EC 1.14.12.-). Catalysed by benzoate/toluate 1,2-dioxygenase subunit alpha: xylX2; benzoate/toluate 1,2-dioxygenase subunit beta: xylY2; benzoate/toluate 1,2-dioxygenase reductase component: xylZ2.
(6) 1,2-Dihydroxy-6-methylcyclohexa-3,5-dienecarboxylate => 2,3-Dihydroxytoluene. 1,2-Dihydroxy-6-methylcyclohexa-3,5-dienecarboxylate + NAD+ <=> 2,3-Dihydroxytoluene + NADH + CO2 + H+ (R05314, EC 1.3.1.68). Catalysed by dihydroxycyclohexadiene carboxylate dehydrogenase: xylL.
(7) New starting compound: m-Methylbenzoate => 1,6-Dihydroxy-5-methylcyclohexa-2,4-dienecarboxylate. m-Methylbenzoate + NADH + Oxygen + H+ <=> 1,6-Dihydroxy-5-methylcyclohexa-2,4-dienecarboxylate + NAD+ (R05665, EC 1.14.12.-). Catalysed by benzoate/toluate 1,2-dioxygenase subunit alpha: xylX2; benzoate/toluate 1,2-dioxygenase subunit beta: xylY2; benzoate/toluate 1,2-dioxygenase reductase component: xylZ2.
(8) 1,6-Dihydroxy-5-methylcyclohexa-2,4-dienecarboxylate => 2,3-Dihydroxytoluene. 1,6-Dihydroxy-5-methylcyclohexa-2,4-dienecarboxylate + NAD+ <=> 2,3-Dihydroxytoluene + CO2 + NADH + H+ (R05309, EC 1.3.1.-). Catalysed by dihydroxycyclohexadiene carboxylate dehydrogenase: xylL.

[Further reactions]
* 2-Hydroxy-5-methyl-cis,cis-muconate <=> 2-Oxo-5-methyl-cis-muconate (R05389, EC 5.3.2.6). Catalysed by 4-oxalocrotonate tautomerase: PFLCHA0_c27200.
* Toluate => cis-1,2-Dihydroxy-4-methylcyclohexa-3,5-diene-1-carboxylate. Toluate + Oxygen + NADPH + H+ <=> cis-1,2-Dihydroxy-4-methylcyclohexa-3,5-diene-1-carboxylate + NADP+ (R05291, EC 1.14.12.-). Catalysed by benzoate/toluate 1,2-dioxygenase subunit alpha: xylX2; benzoate/toluate 1,2-dioxygenase subunit beta: xylY2; benzoate/toluate 1,2-dioxygenase reductase component: xylZ2.
* cis-1,2-Dihydroxy-4-methylcyclohexa-3,5-diene-1-carboxylate => 4-Methylcatechol. cis-1,2-Dihydroxy-4-methylcyclohexa-3,5-diene-1-carboxylate + NADP+ <=> 4-Methylcatechol + CO2 + NADPH + H+ (R05293, EC 1.3.1.67). Catalysed by dihydroxycyclohexadiene carboxylate dehydrogenase: xylL.

[Modules complete in this genome]
* Benzoate degradation, benzoate => catechol / methylbenzoate => methylcatechol (M00551)
